Path2Models BMID000000140777: Nitrotoluene degradation
Organism: Mycobacterium bovis (strain ATCC BAA-935 / AF2122/97)
2 reactions and 4 genes.
The model assigns no subsystems; reactions are grouped by the KEGG pathway of their KEGG reaction, so a group may be only a fragment of its pathway. Arrows are two-way because the pipeline did not curate directions.

reaction | equation | compartment | EC | gene rule | PMID
MNXR17780_i: acetyl-CoA:2,4-diamino-6-nitrotoluene N-acetyltransferase | acetyl-CoA(4-) + 2,4-Diamino-6-nitrotoluene <-> 4-Acetamido-2-amino-6-nitrotoluene + CoA | intracellular | 2.3.1.5 | Mb3596c | -
MNXR17778_i: R08034 | 2,4-Diamino-6-nitrotoluene <-> 2,4-Diamino-6-hydroxylaminotoluene | intracellular | 1.12.7.2, 1.12.99.6, 1.2.7.1, 1.2.7.4, 1.2.99.2, 2.1.1.245 | Mb0380c or Mb0381c or Mb0382c | -